Non-homologous end-joining - Mycolicibacterium gilvum Spyr1
KEGG pathway msp03450
Organism: Mycolicibacterium gilvum Spyr1 (Prokaryotes > Bacteria > Actinomycetota > Mycolicibacterium)
Projected from a reference pathway through KEGG orthologs, so not all of it need apply to this organism.
Class: Genetic Information Processing > Replication and repair

## Genes
Mspyr1_12260: DNA end-binding protein Ku [K10979]
Mspyr1_55390: DNA polymerase LigD-like ligase domain-containing protein [K01971; EC 6.5.1.1]
Mspyr1_12280: DNA ligase D/DNA polymerase LigD [K01971; EC 6.5.1.1]
Mspyr1_04160: predicted DNA primase [K01971; EC 6.5.1.1]
